tRNA-uridine 2-thiolation (bacteria) in an organism or community that the file does not name
Subsystem of Generated by homology with MetaCyc database (JunGeng/Microbiota-D3), a genome-scale metabolic model of an organism or community that the file does not name. It holds 3 reactions and 3 genes.

1. cysteine desulfurase;L-cysteine:[protein cysteine] sulfurtransferase (RXN0-308)
   L-cysteine + -Cys- => L-alanine + C15812  (system)
   Genes: WP_004608706.1

2. tRNA-specific 2-thiouridylase (RXN0-2023), EC 2.8.1.13
   ATP + A(H2) + TusE-S-sulfanylcysteine + a tRNA uridine34 => AMP + an oxidized electron carrier + diphosphate + H+ + TusE-L-cysteine + a 2-thiouridine in tRNA  (system)
   Genes: WP_039903799.1

3. 5-carboxymethylaminomethyluridine-tRNA synthase (RXN-18710)
   an oxidized electron carrier + glycine + GTP + (-)CH2H4folate + H2O + a 2-thiouridine in tRNA => DIHYDROFOLATE-GLU-N + A(H2) + GDP + 2 H+ + phosphate + a 5-carboxymethylaminomethyl-2-thiouridine34 in tRNA  (system)
   Genes: WP_004610730.1

Genes: WP_004608706.1, WP_039903799.1, WP_004610730.1